One subsystem of AGORA2 Escherichia coli KTE22, a genome-scale metabolic model of Escherichia coli KTE22, version 2.01: 15 reactions and 24 genes.

reaction | equation | compartment | EC | gene rule | PMID
Erythrose 4-phosphate dehydrogenase | D-Erythrose 4-phosphate + H2O + NAD+ ⇌ 4-Phospho-D-erythronate + 2 H+ + NADH | cytosol | 1.2.1.72 | 1169341.3.1562.peg | -
Erythronate 4-phosphate (4per) dehydrogenase | 4-Phospho-D-erythronate + NAD+ ⇌ H+ + NADH + 2-Oxo-3-hydroxy-4-phosphobutanoate | cytosol | 1.1.1.290 | 1169341.3.2207_3.peg or 1169341.3.2783_4.peg or 1169341.3.3525_4.peg or 1169341.3.778_4.peg | -
O-Phospho-4-hydroxy-L-threonine:2-oxoglutarate aminotransferase | L-glutamate + 2-Oxo-3-hydroxy-4-phosphobutanoate ⇌ 2-Oxoglutarate + O-Phospho-4-hydroxy-L-threonine | cytosol | 2.6.1.52 | 1169341.3.669.peg | -
4-Hydroxy-L-threonine synthase | H2O + O-Phospho-4-hydroxy-L-threonine → 4-Hydroxy-L-threonine + phosphate | cytosol | 4.2.3.1 | WEA_RS01620 or WP_000781042.1 | -
NAD-dependent threonine 4-phosphate dehydrogenase | NAD+ + O-Phospho-4-hydroxy-L-threonine ⇌ 2-Amino-3-oxo-4-phosphonooxybutyrate + H+ + NADH | cytosol | 1.1.1.262 | 1169341.3.4751_6.peg | -
4-hydroxythreonine-4-phosphate dehydrogenase | 2-Amino-3-oxo-4-phosphonooxybutyrate + H+ → 3-Amino-2-oxopropyl phosphate + CO2 | cytosol | 1.1.1.262 | WP_001059575.1 or WEA_RS21665 or WP_000241229.1 or WEA_RS01390 | -
pyridoxine 5-phosphate synthase | 3-Amino-2-oxopropyl phosphate + 1-deoxy-D-xylulose 5-phosphate → 2 H2O + H+ + Pyridoxine 5-phosphate + phosphate | cytosol | 2.6.99.2 | 1169341.3.2471.peg | -
Pyridoxine 5-Phosphate Oxidase | O2 + Pyridoxine 5-phosphate → Hydrogen peroxide + Pyridoxal 5-phosphate | cytosol | 1.4.3.5 | 1169341.3.1419.peg | -
Pyridoxal 5-Phosphate Phosphatase | H2O + Pyridoxal 5-phosphate → phosphate + Pyridoxal | cytosol | 3.1.3.74 | 1169341.3.502_16.peg | -
Pyridoxal Kinase | ATP + Pyridoxal → ADP + H+ + Pyridoxal 5-phosphate | cytosol | 2.7.1.35 | 1169341.3.1417_11.peg or 1169341.3.2344_11.peg | -
pyridoxine 5-phosphate oxidase (anaerboic | NAD+ + Pyridoxine 5-phosphate → H+ + NADH + Pyridoxal 5-phosphate | cytosol | 1.4.3.5 | - | -
4-(phosphonooxy)threonine:NAD oxidoreductase | NAD+ + O-Phospho-4-hydroxy-L-threonine ⇌ 3-Amino-2-oxopropyl phosphate + CO2 + NADH | cytosol | - | WEA_RS01390 or WP_000241229.1 or WP_001059575.1 or WEA_RS21665 | -
Pyridoxamine Kinase | ATP + Pyridoxamine → ADP + H+ + Pyridoxamine 5-phosphate | cytosol | 2.7.1.35 | (WEA_RS12725 or WEA_RS17100 or WP_001296097.1) or (WEA_RS01625 or WP_000241660.1) | -
Pyridoxamine 5-Phosphate Oxidase | H2O + O2 + Pyridoxamine 5-phosphate → Hydrogen peroxide + Ammonium + Pyridoxal 5-phosphate | cytosol | 1.4.3.5 | WEA_RS17090 | -
Pyridoxine Kinase | ATP + Pyridoxine → ADP + H+ + Pyridoxine 5-phosphate | cytosol | 2.7.1.35 | (WEA_RS12725 or WEA_RS17100 or WP_001296097.1) or (WEA_RS01625 or WP_000241660.1) | -

Subsystem: Vitamin B6 metabolism